# Cardiolipin Biosynthesis CL(a-13:0/a-13:0/a-17:0/i-18:0) (SMP0043709, PW044613)

Organism: Homo sapiens
Category: Disease

## Description
Cardiolipin (CL) is an important component of the inner mitochondrial membrane where it constitutes about 20% of the total lipid composition. It is essential for the optimal function of numerous enzymes that are involved in mitochondrial energy metabolism. (Wikipedia) Cardiolipin biosynthesis occurs mainly in the mitochondria, but there also exists an alternative synthesis route for CDP-diacylglycerol that takes place in the endoplasmic reticulum. This second route may supplement this pathway. All membrane-localized enzymes are coloured dark green in the image. First, dihydroxyacetone phosphate (or glycerone phosphate) from glycolysis is used by the cytosolic enzyme glycerol-3-phosphate dehydrogenase [NAD(+)] to synthesize sn-glycerol 3-phosphate. Second, the mitochondrial outer membrane enzyme glycerol-3-phosphate acyltransferase esterifies an acyl-group to the sn-1 position of sn-glycerol 3-phosphate to form 1-acyl-sn-glycerol 3-phosphate (lysophosphatidic acid or LPA). Third, the enzyme 1-acyl-sn-glycerol-3-phosphate acyltransferase converts LPA into phosphatidic acid (PA or 1,2-diacyl-sn-glycerol 3-phosphate) by esterifying an acyl-group to the sn-2 position of the glycerol backbone. PA is then transferred to the inner mitochondrial membrane to continue cardiolipin synthesis. Fourth, magnesium-dependent phosphatidate cytidylyltransferase catalyzes the conversion of PA into CDP-diacylglycerol. Fifth, CDP-diacylglycerol--glycerol-3-phosphate 3-phosphatidyltransferase synthesizes phosphatidylglycerophosphate (PGP). Sixth, phosphatidylglycerophosphatase and protein-tyrosine phosphatase dephosphorylates PGP to form phosphatidylglycerol (PG). Last, cardiolipin synthase catalyzes the synthesis of cardiolipin by transferring a phosphatidyl group from a second CDP-diacylglycerol to PG. It requires a divalent metal cation cofactor. Newly synthesized cardiolipins undergo remodeling, a process carried out by the enzyme tafazzin. A mutated tafazzin gene disrupts this post-synthetic remodeling and causes Barth syndrome (BTHS), an X-linked human disease (PMID: 16973164). BTHS patients seem to lack acyl specificity and consequently, many potential cardiolipin species can exist (PMID: 16226238).

## Reactions and transport
1. NADH + Dihydroxyacetone phosphate + Hydrogen Ion => NAD + Glycerol 3-phosphate; enzyme: Glycerol-3-phosphate dehydrogenase [NAD(+)], cytoplasmic (GPD1)
2. Anteisotridecanoyl-CoA + Glycerol 3-phosphate => Coenzyme A + LPA(a-13:0/0:0); enzyme: Glycerol-3-phosphate acyltransferase 1, mitochondrial (GPAM)
3. Anteisotridecanoyl-CoA + LPA(a-13:0/0:0) => Coenzyme A + PA(a-13:0/a-13:0); enzyme: 1-acyl-sn-glycerol-3-phosphate acyltransferase epsilon (AGPAT5)
4. Cytidine triphosphate + PA(a-13:0/a-13:0) => CDP-DG(a-13:0/a-13:0) + Pyrophosphate; enzyme: Phosphatidate cytidylyltransferase 2 (CDS2); EC 2.7.7.41
5. CDP-DG(a-13:0/a-13:0) + Glycerol 3-phosphate => Cytidine monophosphate + PGP(a-13:0/a-13:0); enzyme: CDP-diacylglycerol--glycerol-3-phosphate 3-phosphatidyltransferase, mitochondrial (PGS1); EC 2.7.8.5
6. Water + PGP(a-13:0/a-13:0) => Phosphate + PG(a-13:0/a-13:0); enzyme: Phosphatidylglycerophosphatase and protein-tyrosine phosphatase 1 (PTPMT1)
7. CDP-DG(a-17:0/i-18:0) + PG(a-13:0/a-13:0) => Cytidine monophosphate + CL(a-13:0/a-13:0/a-17:0/i-18:0); enzyme: Cardiolipin synthase (CRLS1)

## Linked pathways
Glycolysis via Dihydroxyacetone phosphate

## Proteins
Phosphatidate cytidylyltransferase 2 (CDS2, O95674); Cardiolipin synthase (CRLS1, Q9UJA2); CDP-diacylglycerol--glycerol-3-phosphate 3-phosphatidyltransferase, mitochondrial (PGS1, Q32NB8); Glycerol-3-phosphate acyltransferase 1, mitochondrial (GPAM, Q9HCL2); Glycerol-3-phosphate dehydrogenase [NAD(+)], cytoplasmic (GPD1, P21695); Phosphatidylglycerophosphatase and protein-tyrosine phosphatase 1 (PTPMT1, Q8WUK0); 1-acyl-sn-glycerol-3-phosphate acyltransferase epsilon (AGPAT5, Q9NUQ2)

## Metabolites
Anteisotridecanoyl-CoA; CDP-DG(a-13:0/a-13:0); CDP-DG(a-17:0/i-18:0); CL(a-13:0/a-13:0/a-17:0/i-18:0); Coenzyme A; Cytidine monophosphate; Cytidine triphosphate; Dihydroxyacetone phosphate; Glycerol 3-phosphate; Hydrogen Ion; LPA(a-13:0/0:0); NAD; NADH; PA(a-13:0/a-13:0); PG(a-13:0/a-13:0); PGP(a-13:0/a-13:0); Phosphate; Pyrophosphate; Water

## References
PMID 16678169, PMID 21173190, PMID 22409430, PMID 18238778, PMID 16460752, PMID 24549054, PMID 7772607, PMID 14702039, PMID 17974005